# Exopolysaccharide biosynthesis - Bacillus amyloliquefaciens DSM 7
KEGG pathway bao00543
Organism: Bacillus amyloliquefaciens DSM 7 (Prokaryotes > Bacteria > Bacilli > Bacillus)
The steps and any description are KEGG's general ones. This genome's genes are matched to them by orthology.
Class: Metabolism > Glycan biosynthesis and metabolism

## Genes
  tagO (BAMF_3394): UDP-N-acetylglucosamine:undecaprenyl-P N-acetylglucosaminyl-1-P transferase [K02851; EC 2.7.8.33, 2.7.8.35]
  cysE (BAMF_0093): serine acetyltransferase [K00640; EC 2.3.1.30]
